Galactose metabolism in Staphylococcus aureus subsp. aureus ST772-MRSA-V
Subsystem of 1343064.4 (emmamglass/PATHGENN), a genome-scale metabolic model of Staphylococcus aureus subsp. aureus ST772-MRSA-V. It holds 13 reactions and 20 genes.
The model file names no subsystems; reactions are grouped by the subsystem or pathway that their identifiers have in BiGG, VMH, KEGG or MetaCyc, so a group may be only a fragment of its pathway.
The model names genes by KEGG entries, such as sau:SA1993. These are probably homologs, not this organism's own genes.

1. Protein-N(pai)-phosphohistidine:sugar N(pai)-phosphotransferase, EC 2.7.1.69
   beta-Lactose + Protein N-pros-phosphohistidine ⇌ Lactose-6-phosphate + Protein histidine  (cytosol)
   Genes: sau:SA1993 or sav:SAV2190

2. Lactose 6-phosphate 6-phosphogalactohydrolase, EC 3.2.1.85
   H2O + Lactose-6-phosphate ⇌ beta-D-Glucose + 6-Phospho-D-galactose  (cytosol)
   Genes: sau:SA1991

3. D-Galactose 6-phosphate ketol-isomerase, EC 5.3.1.26
   6-Phospho-D-galactose ⇌ D-Tagatose 6-phosphate  (cytosol)
   Genes: sau:SA1996 or sau:SA1997

4. CTP:D-Tagatose 6-phosphate 1-phosphotransferase, EC 2.7.1.11
   CTP + D-Tagatose 6-phosphate ⇌ D-Tagatose 1,6-biphosphate + H+ + CDP  (cytosol)
   Genes: sah:SaurJH1_1789

5. ITP:D-Tagatose 6-phosphate 1-phosphotransferase, EC 2.7.1.11
   ITP + D-Tagatose 6-phosphate ⇌ H+ + IDP + D-Tagatose 1,6-biphosphate  (cytosol)
   Genes: sah:SaurJH1_1789

6. UTP:D-Tagatose 6-phosphate 1-phosphotransferase, EC 2.7.1.11
   UTP + D-Tagatose 6-phosphate ⇌ UDP + H+ + D-Tagatose 1,6-biphosphate  (cytosol)
   Genes: sah:SaurJH1_1789

7. ATP:D-tagatose-6-phosphate 1-phosphotransferase, EC 2.7.1.11, 2.7.1.144, 2.7.1.56
   ATP + D-Tagatose 6-phosphate ⇌ ADP + H+ + D-Tagatose 1,6-biphosphate  (cytosol)
   Genes: sah:SaurJH1_1789 or sau:SA1995

8. D-Tagatose 1,6-Bisphosphate D-Glyceraldehyde-3-Phosphate-Lyase (Glycerone-Phosphate-Forming), EC 4.1.2.40
   D-Tagatose 1,6-biphosphate ⇌ Glycerone-phosphate + Glyceraldehyde3-phosphate  (cytosol)
   Genes: sau:SA1994

9. Protein-N(pai)-phosphohistidine:sugar N(pai)-phosphotransferase, EC 2.7.1.69
   Dulcose + Protein N-pros-phosphohistidine ⇌ Galactitol 1-phosphate + Protein histidine  (cytosol)
   Genes: sau:SA0237 or sau:SA0236 or sau:SA0238

10. 4-epimerase, EC 5.1.3.2
   UDP-glucose ⇌ UDP-galactose  (cytosol)
   Genes: baco:OXB_0094 or sau:SA0123 or saun:SAKOR_00142 or dtm:BJL86_2650 or puv:PUV_23990 or nid:NPIRD3C_0021

11. Stachyose Fructohydrolase, EC 3.2.1.26
   Stachyose + H2O ⇌ Manninotriose + D-Fructose  (cytosol)
   Genes: sau:SA1846

12. Sucrose Alpha-Glucohydrolase, EC 3.2.1.10, 3.2.1.20, 3.2.1.26
   H2O + Sucrose ⇌ D-Fructose + ALPHA-D-GLUCOSE  (cytosol)
   Genes: sau:SA1846 or sux:SAEMRSA15_14290 or dco:SAMEA4475696_1400

13. Raffinose Fructohydrolase, EC 3.2.1.26
   Melitose + H2O ⇌ Melibiose + D-Fructose  (cytosol)
   Genes: sau:SA1846